One subsystem of Gut microbiome atlas model msp_0074, a genome-scale metabolic model of Roseburia sp. CAG:100 / Lachnospiraceae bacterium CIM:MAG 54 (metagenomic species pangenome msp_0074): 3 reactions.
The model file names no subsystems; reactions are grouped by the subsystem or pathway that their identifiers have in BiGG, VMH, KEGG or MetaCyc, so a group may be only a fragment of its pathway.

reaction | equation | compartment | EC | gene rule | PMID
L-Aspartate 1-carboxy-lyase | L-Aspartate + H+ => CO2 + beta-Alanine | cytosol | 4.1.1.11, 4.1.1.15 | - | -
(R)-Pantoate:beta-alanine ligase (AMP-forming) | ATP + beta-Alanine + Pantoate => PPi + AMP + PAN | cytosol | 6.3.2.1 | - | -
beta-Aminopropion aldehyde:NAD+ oxidoreductase | H2O + NAD + 3-Aminopropanal => NADH + 2 H+ + beta-Alanine | cytosol | 1.2.1.3 | - | -

Subsystem: beta-Alanine metabolism